Fatty acid activation in Stenotrophomonas maltophilia K279a
Subsystem of EMBL GEMs Stenotrophomonas maltophilia K279a, a genome-scale metabolic model of Stenotrophomonas maltophilia K279a. It holds 3 reactions and 1 gene.
The model file names no subsystems; reactions are grouped by the subsystem or pathway that their identifiers have in BiGG, VMH, KEGG or MetaCyc, so a group may be only a fragment of its pathway.

- ATP + CoA + Hexadecanoate (n-C16:0) → AMP + Palmitoyl-CoA (n-C16:0CoA) + Diphosphate in the cytosol. Fatty acid  CoA ligase  hexadecanoate (EC 6.2.1.3), encoded by WP_012478770.1.
- ATP + CoA + Hexadecenoate (n-C16:1) → AMP + Hexadecenoyl-CoA (n-C16:1CoA) + Diphosphate in the cytosol. Fatty acid  CoA ligase  hexadecenoate, encoded by WP_012478770.1.
- ATP + CoA + Octadecenoate (n-C18:1) → AMP + Octadecenoyl-CoA (n-C18:1CoA) + Diphosphate in the cytosol. Fatty acid  CoA ligase  octadecenoate, encoded by WP_012478770.1.